Cardiolipin Biosynthesis CL(14:0/20:4(5Z,8Z,11Z,14Z)/22:5(4Z,7Z,10Z,13Z,16Z)/20:2(11Z,14Z)) (SMP0202209)

Organism: Homo sapiens
Category: Metabolite Pathway / Metabolic

Reactions among these elements:
1. Dihydroxyacetone phosphate + NADH => Glycerol 3-phosphate + NAD; enzyme: Glycerol-3-phosphate dehydrogenase [NAD(+)], cytoplasmic (GPD1)
2. CDP-DG(14:0/20:4(5Z,8Z,11Z,14Z)) + Glycerol 3-phosphate => PGP(14:0/20:4(5Z,8Z,11Z,14Z)) + Cytidine monophosphate; enzyme: CDP-diacylglycerol--glycerol-3-phosphate 3-phosphatidyltransferase, mitochondrial
3. Tetradecanoyl-CoA  + Glycerol 3-phosphate => Coenzyme A + LysoPA(14:0/0:0); enzyme: Glycerol-3-phosphate acyltransferase (GPAM), glycerol-3-phosphate acyltransferase
4. LysoPA(14:0/0:0) + Arachidonyl-CoA => Coenzyme A + PA(14:0/20:4(5Z,8Z,11Z,14Z)); enzyme: 1-Acyl-sn-glycerol-3-phosphate acyltransferase epsilon

Proteins:
Glycerol-3-phosphate dehydrogenase [NAD(+)], cytoplasmic (GPD1, P21695); 1-Acyl-sn-glycerol-3-phosphate acyltransferase epsilon (AGPAT5, Q9NUQ2); Phosphatidate cytidylyltransferase 2 (CDS2, O95674); CDP-diacylglycerol--glycerol-3-phosphate 3-phosphatidyltransferase, mitochondrial (PGS1, Q32NB8); Phosphatidylglycerophosphatase and protein-tyrosine phosphatase 1 (PTPMT1, Q8WUK0); Cardiolipin synthase (CRLS1, Q9UJA2); Glycerol-3-phosphate acyltransferase

Genes in the diagram:
GPAM

Metabolites:
Arachidonyl-CoA; CDP-DG(14:0/20:4(5Z,8Z,11Z,14Z)); Coenzyme A; Cytidine monophosphate; Cytidine triphosphate; Dihydroxyacetone phosphate; Glycerol 3-phosphate; Hydrogen Ion; LysoPA(14:0/0:0); NAD; NADH; PA(14:0/20:4(5Z,8Z,11Z,14Z)); PG(16:0/16:0); PGP(14:0/20:4(5Z,8Z,11Z,14Z)); Phosphate; Pyrophosphate; Tetradecanoyl-CoA ; Water

Description:
Cardiolipin (CL) is an important component of the inner mitochondrial membrane where it constitutes about 20% of the total lipid composition. It is essential for the optimal function of numerous enzymes that are involved in mitochondrial energy metabolism (Wikipedia). Cardiolipin biosynthesis occurs mainly in the mitochondria, but there also exists an alternative synthesis route for CDP-diacylglycerol that takes place in the endoplasmic reticulum. This second route may supplement this pathway. All membrane-localized enzymes are coloured dark green in the image. First, dihydroxyacetone phosphate (or glycerone phosphate) from glycolysis is used by the cytosolic enzyme glycerol-3-phosphate dehydrogenase [NAD(+)] to synthesize sn-glycerol 3-phosphate. Second, the mitochondrial outer membrane enzyme glycerol-3-phosphate acyltransferase esterifies an acyl-group to the sn-1 position of sn-glycerol 3-phosphate to form 1-acyl-sn-glycerol 3-phosphate (lysophosphatidic acid or LPA). Third, the enzyme 1-acyl-sn-glycerol-3-phosphate acyltransferase converts LPA into phosphatidic acid (PA or 1,2-diacyl-sn-glycerol 3-phosphate) by esterifying an acyl-group to the sn-2 position of the glycerol backbone. PA is then transferred to the inner mitochondrial membrane to continue cardiolipin synthesis. Fourth, magnesium-dependent phosphatidate cytidylyltransferase catalyzes the conversion of PA into CDP-diacylglycerol. Fifth, CDP-diacylglycerol--glycerol-3-phosphate 3-phosphatidyltransferase synthesizes phosphatidylglycerophosphate (PGP). Sixth, phosphatidylglycerophosphatase and protein-tyrosine phosphatase dephosphorylates PGP to form phosphatidylglycerol (PG). Last, cardiolipin synthase catalyzes the synthesis of cardiolipin by transferring a phosphatidyl group from a second CDP-diacylglycerol to PG. It requires a divalent metal cation cofactor.

References:
PMID 16678169, PMID 21173190, PMID 22409430, PMID 16460752, PMID 24549054, PMID 7772607, PMID 14702039, PMID 17974005